Path2Models BMID000000142271: Thiamine metabolism
Organism: Bartonella vinsonii subsp. berkhoffii (strain Winnie)
10 reactions and 10 genes.
The model assigns no subsystems; reactions are grouped by the KEGG pathway of their KEGG reaction, so a group may be only a fragment of its pathway. Arrows are two-way because the pipeline did not curate directions.

- Thiamin triphosphate + ADP <=> ATP + Thiamine diphosphate in the intracellular. ATP:thiamine-diphosphate phosphotransferase (EC 2.7.4.15, 2.7.6.2), encoded by BVwin_13740.
- H(+) + AMP + Thiamine diphosphate <=> ATP + Thiamine in the intracellular. ATP:thiamine diphosphotransferase (EC 2.7.6.2), encoded by BVwin_13740.
- Thiamin triphosphate + H2O <=> H(+) + Thiamine diphosphate + phosphate in the intracellular. Thiamin-triphosphate phosphohydrolase (EC 3.6.1.28), encoded by BVwin_13740.
- 2-iminoacetate <=> glycine in the intracellular. glycine oxidase (EC 1.4.3.19), encoded by BVwin_04280.
- L-cysteine zwitterion + [Enzyme]-cysteine <=> L-alanine zwitterion + [Enzyme]-S-sulfanylcysteine in the intracellular. L-cysteine:[ThiI] sulfurtransferase (EC 2.8.1.7), encoded by BVwin_07650 or BVwin_07690.
- 2-Methyl-4-amino-5-hydroxymethylpyrimidine diphosphate + ADP <=> ATP + 4-amino-2-methyl-5-phosphonatomethylpyrimidine(2-) in the intracellular. ATP:4-amino-2-methyl-5-phosphomethylpyrimidine phosphotransferase (EC 2.7.4.7), encoded by BVwin_04240 or BVwin_14870.
- H(+) + ADP + 4-amino-2-methyl-5-phosphonatomethylpyrimidine(2-) <=> ATP + 4-amino-5-hydroxymethyl-2-methylpyrimidine in the intracellular. ATP:4-amino-5-hydroxymethyl-2-methylpyrimidine 5-phosphotransferase (EC 2.7.1.49), encoded by BVwin_04240 or BVwin_14870.
- 4-amino-5-hydroxymethyl-2-methylpyrimidine <=> 5-amino-1-(5-phosphonato-D-ribosyl)imidazol-3-ium in the intracellular. R03472, encoded by BVwin_04290.
- H(+) + 2-Methyl-4-amino-5-hydroxymethylpyrimidine diphosphate + 4-methyl-5-(2-phosphonatooxyethyl)thiazole(2-) <=> diphosphate(3-) + thiamine(1+) monophosphate(2-) in the intracellular. 2-methyl-4-amino-5-hydroxymethylpyrimidine-diphosphate:4-methyl-5-(2-phosphoethyl)-thiazole 2-methyl-4-aminopyridine-5-methenyltransferase (EC 2.5.1.3), encoded by BVwin_04250 or BVwin_13460.
- H(+) + pyruvate + D-glyceraldehyde 3-phosphate <=> CO(2) + 1-deoxy-D-xylulose 5-phosphate(2-) in the intracellular. 1-Deoxy-D-xylulose-5-phosphate pyruvate-lyase (carboxylating) (EC 2.2.1.7), encoded by BVwin_03330.